Riboflavin, FMN and FAD metabolism in Shewanella frigidimarina NCIMB 400
Subsystem of Shewanella_frigidimarina_NCIMB_400_SEED_model (yw595/SEED), a genome-scale metabolic model of Shewanella frigidimarina NCIMB 400. It holds 8 reactions and 8 genes.

1. GTP 7,8-8,9-dihydrolase (pyrophosphate-forming) (rxn00300), EC 3.5.4.25
   3 H2O + GTP -> PPi + Formate + H+ + 2,5-Diamino-6-(5'-phosphoribosylamino)-4-pyrimidineone  (cytosol)
   Genes: (peg.1079) or (peg.2538)

2. 2,5-Diamino-6-hydroxy-4-(5-phosphoribosylamino)-pyrimidine (rxn02475), EC 3.5.4.26
   H2O + H+ + 2,5-Diamino-6-(5'-phosphoribosylamino)-4-pyrimidineone -> NH3 + 5-Amino-6--5-phosphoribosylaminouracil  (cytosol)
   Genes: peg.1077

3. 5-amino-6-(5-phosphoribitylamino)uracil:NADP+ 1'-oxidoreductase (rxn02474), EC 1.1.1.193
   NADP + 5-Amino-6--5-phosphoribitylaminouracil <-> NADPH + H+ + 5-Amino-6--5-phosphoribosylaminouracil  (cytosol)
   Genes: peg.1077

4. 3,4-Dihydroxy-2-butanone 4-phosphate synthase (rxn05040), EC 4.1.99.12
   D-Ribulose5-phosphate -> Formate + H+ + 3-4-dihydroxy-2-butanone4-phosphate  (cytosol)
   Genes: peg.4011

5. 6,7-Dimethyl-8-(1-D-ribityl)lumazine:6,7-dimethyl-8-(1-D-ribityl) (rxn03080), EC 2.5.1.78
   4--1-D-Ribitylamino-5-aminouracil + 3-4-dihydroxy-2-butanone4-phosphate <-> 2 H2O + Phosphate + H+ + 6-7-Dimethyl-8--1-D-ribityllumazine  (cytosol)
   Genes: peg.1080

6. 6,7-Dimethyl-8-(1-D-ribityl)lumazine:6,7-dimethyl-8-(1-D-ribityl) (rxn00048), EC 2.5.1.9
   2 6-7-Dimethyl-8--1-D-ribityllumazine -> Riboflavin + 4--1-D-Ribitylamino-5-aminouracil  (cytosol)
   Genes: (peg.1078) or (peg.2115)

7. ATP:riboflavin 5'-phosphotransferase (rxn00392), EC 2.7.1.26
   ATP + Riboflavin <-> ADP + FMN  (cytosol)
   Genes: peg.3004

8. ATP:FMN adenylyltransferase (rxn00122), EC 2.7.7.2
   ATP + FMN -> PPi + FAD  (cytosol)
   Genes: peg.3004